Fatty acid biosynthesis in an organism or community that the file does not name
Subsystem of 700447 (SBRG/Pseudomonas_putida_GEMs), a genome-scale metabolic model of an organism or community that the file does not name. It holds 9 reactions and 6 genes.
The model file names no subsystems; reactions are grouped by the subsystem or pathway that their identifiers have in BiGG, VMH, KEGG or MetaCyc, so a group may be only a fragment of its pathway.

reaction | equation | compartment | EC | gene rule | PMID
DESATPE160: PE160 desaturase pe C160 pe C161d9 | 2 H+ + 2 NADPH + 2 O2 + Phosphatidylethanolamine (dihexadecanoyl, n-C16:0) -> 4 H2O + 2 NADP+ + Phosphatidylethanolamine (dihexadec-9enoyl, n-C16:1) | cytosol | 1.14.19.1 | PP_0217 | -
DESATPG160: PG160 desaturase pg C160 pg C161d9 | 2 H+ + 2 NADPH + 2 O2 + Phosphatidylglycerol (dihexadecanoyl, n-C16:0) -> 4 H2O + 2 NADP+ + Phosphatidylglycerol (dihexadec-9-enoyl, n-C16:1) | cytosol | 1.14.19.1 | PP_0217 | -
PLCTI1: Esterified fatty acid cistrans isomerase pe161 | Phosphatidylethanolamine (dihexadec-9enoyl, n-C16:1) <-> Phosphatidylethanolamine dihexadec 9E enoyl n C161 trans | compartment p | - | PP_2376 | -
PLCTI2: Esterified fatty acid cistrans isomerase pe181 | Phosphatidylethanolamine (dioctadec-11-enoyl, n-C18:1) <-> Phosphatidylethanolamine dioctadec 11E enoyl n C181 trans | compartment p | - | PP_2376 | -
PLCTI3: Esterified fatty acid cistrans isomerase pg161 | Phosphatidylglycerol (dihexadec-9-enoyl, n-C16:1) <-> Phosphatidylglycerol dihexadec 9E enoyl n C161 trans | compartment p | - | PP_2376 | -
PLCTI4: Esterified fatty acid cistrans isomerase pg181 | Phosphatidylglycerol (dioctadec-11-enoyl, n-C18:1) <-> Phosphatidylglycerol dioctadec 11E enoyl n C181 trans | compartment p | - | PP_2376 | -
PLCTI5: Esterified fatty acid cistrans isomerase clpn161 | Cardiolipin (tetrahexadec-9-enoyl, n-C16:1) <-> Cardiolipin tetrahexadec 9E enoyl n C161 trans | compartment p | - | PP_2376 | -
PLCTI6: Esterified fatty acid cistrans isomerase clpn181 | Cardiolipin (tetraoctadec-11-enoyl, n-C18:1) <-> Cardiolipin tetraoctadec 11E enoyl n C181 trans | compartment p | - | PP_2376 | -
FACOAL100p: Fatty acid  CoA ligase  decanoate   peroxisomal | ATP + CoA + Decanoate (n-C10:0) -> AMP + Decanoyl-CoA (n-C10:0CoA) + Diphosphate | cytosol | 6.2.1.3 | PP_0763 or PP_4243 or PP_4549 or PP_4550 | -